One subsystem of C_scindens_ATCC35704 (cumbof/muODE), a genome-scale metabolic model of an organism or community that the file does not name: 3 reactions and 7 genes.

1. ATP:acetate phosphotransferase, EC 2.7.2.1
   ATP + Acetate <-> ADP + Acetylphosphate  (cytosol)
   Genes: CP036170_1_2850

2. ATP:propanoate phosphotransferase, EC 2.7.2.15, 2.7.2.1
   ATP + Propionate <-> ADP + Propionyl phosphate  (cytosol)
   Genes: CP036170_1_2850

3. acetyl-phosphate ammonia:thioredoxin disulfide oxidoreductase(glycine-forming), EC 1.21.4.2
   Phosphate + H+ + Glycine + trdrd -> H2O + NH3 + Acetylphosphate + trdox  (cytosol)
   Genes: (CP036170_1_2216 or CP036170_1_2217 or CP036170_1_2722 or CP036170_1_2723) and (CP036170_1_2728 or CP036170_1_2729)

Genes: CP036170_1_2850, CP036170_1_2216, CP036170_1_2217, CP036170_1_2722, CP036170_1_2723, CP036170_1_2728, CP036170_1_2729

Subsystem: glycine degradation (Stickland reaction)